A KEGG organism pathway
Organism: kgo
Derived from the reference map by orthology, which does not show that the pathway is active here.

Reaction sequence 1 (genes listed for only part of it)
Step 1: L-Methionine => S-Adenosyl-L-methionine. Orthophosphate + Diphosphate + S-Adenosyl-L-methionine <=> ATP + L-Methionine + H2O (R00177, EC 2.5.1.6). Catalysed by S-adenosylmethionine synthetase: metK (CEW81_04150).
Step 2: S-Adenosyl-L-methionine => S-Adenosyl-L-homocysteine. S-Adenosyl-L-methionine + DNA cytosine <=> S-Adenosyl-L-homocysteine + 5-Methylcytosine in DNA (R04858, EC 2.1.1.37). Catalysed by DNA (cytosine-5)-methyltransferase 1: CEW81_09295.
Step 3: S-Adenosyl-L-homocysteine => L-Homocysteine. Reaction R00192. No gene is listed for this step.
Step 4: L-Serine + L-Homocysteine => L-Cystathionine. Reaction R01290. No gene is listed for this step.

Further reactions
* 5'-Methylthioadenosine => S-Methyl-5-thio-D-ribose 1-phosphate. 5'-Methylthioadenosine + Orthophosphate <=> Adenine + S-Methyl-5-thio-D-ribose 1-phosphate (R01402, EC 2.4.2.28). Catalysed by purine-nucleoside/S-methyl-5'-thioadenosine phosphorylase / adenosine deaminase: CEW81_05665.
* 4-Methylthio-2-oxobutanoic acid => L-Methionine. 4-Methylthio-2-oxobutanoic acid + L-Glutamate <=> L-Methionine + 2-Oxoglutarate (R07396, EC 2.6.1.57). Catalysed by aromatic-amino-acid transaminase: CEW81_23120.
* L-Aspartate => 4-Phospho-L-aspartate. ATP + L-Aspartate <=> ADP + 4-Phospho-L-aspartate (R00480, EC 2.7.2.4). Catalysed by aspartate kinase: CEW81_10885, CEW81_23285.
* O-Succinyl-L-homoserine => L-Cystathionine. O-Succinyl-L-homoserine + L-Cysteine <=> L-Cystathionine + Succinate (R03260, EC 2.5.1.48). Catalysed by cystathionine gamma-synthase: CEW81_24350.
* L-Homoserine => O-Phospho-L-homoserine. ATP + L-Homoserine <=> ADP + O-Phospho-L-homoserine (R01771, EC 2.7.1.39). Catalysed by homoserine kinase: CEW81_21075.
* L-Cystathionine => L-Homocysteine. L-Cystathionine + H2O <=> L-Homocysteine + Ammonia + Pyruvate (R01286, EC 4.4.1.13). Catalysed by cysteine-S-conjugate beta-lyase: CEW81_12940.
* O-Acetyl-L-serine + Hydrogen sulfide => L-Cysteine. O-Acetyl-L-serine + Hydrogen sulfide <=> L-Cysteine + Acetate (R00897, EC 2.5.1.47). Catalysed by cysteine synthase: cysK (CEW81_06905), CEW81_18825.
* O-Acetyl-L-homoserine => L-Homocysteine. O-Acetyl-L-homoserine + Thiosulfate + Thioredoxin + H+ <=> L-Homocysteine + Sulfite + Thioredoxin disulfide + Acetate (R02026). Catalysed by cystathionine gamma-synthase: CEW81_24350.
* O-Acetyl-L-homoserine => L-Cystathionine. O-Acetyl-L-homoserine + L-Cysteine <=> L-Cystathionine + Acetate (R03217, EC 2.5.1.48). Catalysed by cystathionine gamma-synthase: CEW81_24350.
* O-Succinyl-L-homoserine => 2-Oxobutanoate. O-Succinyl-L-homoserine + H2O <=> 2-Oxobutanoate + Succinate + Ammonia (R00999, EC 2.5.1.48). Catalysed by cystathionine gamma-synthase: CEW81_24350.
* (S)-2-Aminobutanoate => gamma-L-Glutamyl-L-2-aminobutyrate. ATP + L-Glutamate + (S)-2-Aminobutanoate <=> ADP + Orthophosphate + gamma-L-Glutamyl-L-2-aminobutyrate (R10993, EC 6.3.2.2). Catalysed by glutamate---cysteine ligase: gshA (CEW81_05395).
* O-Succinyl-L-homoserine => L-Homocysteine. O-Succinyl-L-homoserine + Hydrogen sulfide <=> L-Homocysteine + Succinate (R01288, EC 2.5.1.48). Catalysed by cystathionine gamma-synthase: CEW81_24350.
* L-Cysteine <=> Pyruvate. L-Cysteine + H2O <=> Hydrogen sulfide + Pyruvate + Ammonia (R00782, EC 4.4.1.13). Catalysed by cysteine-S-conjugate beta-lyase: CEW81_12940.
* Mercaptopyruvate => 3-Mercaptolactate. 3-Mercaptolactate + NAD+ <=> Mercaptopyruvate + NADH + H+ (R03104, EC 1.1.1.27). Catalysed by L-lactate dehydrogenase: CEW81_12010.
* L-Cystine => Thiocysteine. L-Cystine + H2O <=> Pyruvate + Ammonia + Thiocysteine (R02408, EC 4.4.1.13). Catalysed by cysteine-S-conjugate beta-lyase: CEW81_12940.
* L-Serine => Dehydroalanine. L-Serine <=> Dehydroalanine + H2O (R00590, EC 4.3.1.17). Catalysed by L-serine dehydratase: CEW81_04970.
* O-Phospho-L-serine => L-Cysteine. O-Phospho-L-serine + Hydrogen sulfide <=> L-Cysteine + Orthophosphate (R07274, EC 2.5.1.47). Catalysed by cysteine synthase: cysK, CEW81_18825.
* L-Methionine S-oxide => L-Methionine. L-Methionine + Thioredoxin disulfide + H2O <=> L-Methionine S-oxide + Thioredoxin (R02025, EC 1.8.4.14). Catalysed by L-methionine (R)-S-oxide reductase: CEW81_10070.

Compounds on the reference map, across all species
S-Adenosyl-L-methionine; S-Adenosyl-L-homocysteine; Pyruvate; L-Alanine; L-Aspartate; Glutathione; Sulfate; L-Serine; L-Methionine; Sulfite; L-Cysteine; 2-Oxobutanoate; L-Homocysteine; 5'-Methylthioadenosine; 3-Phospho-D-glycerate; L-Homoserine; Hydrogen sulfide; Methanethiol; L-Aspartate 4-semialdehyde; L-Cystine; L-Cysteate; 3-Sulfino-L-alanine; D-Cysteine; Mercaptopyruvate; O-Acetyl-L-serine; O-Phospho-L-serine; O-Acetyl-L-homoserine; O-Phospho-L-homoserine; O-Succinyl-L-homoserine; S-Adenosylmethioninamine; 4-Methylthio-2-oxobutanoic acid; 1-Aminocyclopropane-1-carboxylate; L-Homocystine; Thiocysteine; Dehydroalanine; L-Cystathionine; (S)-2-Aminobutanoate; L-Methionine S-oxide; 4-Phospho-L-aspartate; 5-Methylthio-D-ribose; N-Formylmethionine; 3-Phosphonooxypyruvate; S-Inosyl-L-homocysteine; S-Ribosyl-L-homocysteine; S-Methyl-5-thio-D-ribose 1-phosphate; S-Methyl-5-thio-D-ribulose 1-phosphate; Nicotianamine; Aminoacyl-L-methionine; S-Glutathionyl-L-cysteine; 3-Sulfinylpyruvate; 3-Sulfopyruvate; 3-Mercaptolactate; S-Sulfo-L-cysteine; Ethylene; 3-(Methylthio)propanoate; Sulfur dioxide; 1-Deoxy-D-xylulose 5-phosphate; HSO3-; (S)-3-Sulfolactate; (2R)-3-Sulfolactate; 1,2-Dihydroxy-5-(methylthio)pent-1-en-3-one; 2,3-Diketo-5-methylthiopentyl-1-phosphate; 2-Hydroxy-3-keto-5-methylthiopentenyl-1-phosphate; N-Acyl-L-homoserine lactone; 5'-S-Methyl-5'-thioinosine; gamma-L-Glutamyl-L-2-aminobutyrate; Ophthalmate; S-Methyl-1-thio-D-xylulose 5-phosphate

The pathway described above: Cysteine and methionine metabolism - kgo
KEGG pathway kgo00270
Class: Metabolism > Amino acid metabolism

Cysteine and methionine are sulfur-containing amino acids. Cysteine is synthesized from serine through different pathways in different organism groups. In bacteria and plants, cysteine is converted from serine (via acetylserine) by transfer of hydrogen sulfide. In animals, methionine-derived homocysteine is used as sulfur source and its condensation product with serine (cystathionine) is converted to cysteine. Cysteine is metabolized to pyruvate in multiple routes. Methionine is an essential amino acid, which animals cannot synthesize. In bacteria and plants, methionine is synthesized from aspartate. S-Adenosylmethionine (SAM), synthesized from methionine and ATP, is a methyl group donor in many important transfer reactions including DNA methylation for regulation of gene expression. SAM may also be used to regenerate methionine in the methionine salvage pathway.

Related pathways
* Glycolysis / Gluconeogenesis; Alanine, aspartate and glutamate metabolism; Glycine, serine and threonine metabolism; Valine, leucine and isoleucine biosynthesis; Taurine and hypotaurine metabolism; Glutathione metabolism; Pyruvate metabolism; Propanoate metabolism; Pantothenate and CoA biosynthesis; Terpenoid backbone biosynthesis; Sulfur metabolism
